Tyrosine metabolism in an organism or community that the file does not name
Subsystem of C2R02 (sirno/niche_expansion_data), a genome-scale metabolic model of an organism or community that the file does not name. It holds 6 reactions and 5 genes.
The model file names no subsystems; reactions are grouped by the subsystem or pathway that their identifiers have in BiGG, VMH, KEGG or MetaCyc, so a group may be only a fragment of its pathway.

- 3-(4-Hydroxyphenyl)pyruvate + O2 -> CO2 + Homogentisate in the cytosol. 4 Hydroxyphenylpyruvateoxygen oxidoreductase (EC 1.13.11.27), encoded by SEED_fig_6666666_304726_peg_3657.
- O2 + Homogentisate -> H+ + 4 Maleylacetoacetate in the cytosol. Homogentisateoxygen 1 2 oxidoreductase  decyclizing (EC 1.13.11.5), encoded by SEED_fig_6666666_304726_peg_1527.
- 4 Maleylacetoacetate -> 4 Fumarylacetoacetate in the cytosol. Maleylacetoacetate isomerase (EC 5.2.1.2), encoded by SEED_fig_6666666_304726_peg_1526.
- H2O + 4 Fumarylacetoacetate -> Acetoacetate + Fumarate + H+ in the cytosol. Fumarylacetoacetase (EC 3.7.1.2), encoded by SEED_fig_6666666_304726_peg_3656.
- H2O + NAD+ + 2-Hydroxy-5-carboxymethylmuconate-Semialdehyde -> 2 H+ + NADH + 5-Carboxymethyl-2-hydroxymuconate in the cytosol. 4 carboxy 2 hydroxymuconate 6 semialdehyde dehydrogenase (EC 1.2.1.60), no gene assigned.
- 2-Hydroxyhepta-2-4-dienedioate <-> 2-Oxohept-3-ene-1,7-dioate in the cytosol. 2-hydroxyhepta-2,4-diene-1,7-dioate isomerase, encoded by SEED_fig_6666666_304726_peg_123.

Genes: SEED_fig_6666666_304726_peg_3657, SEED_fig_6666666_304726_peg_3656, SEED_fig_6666666_304726_peg_1527, SEED_fig_6666666_304726_peg_123, SEED_fig_6666666_304726_peg_1526